584657.9 (emmamglass/ProbioticsAndWomensHealth): Chlorocyclohexane and chlorobenzene degradation
Organism: Intrasporangium chromatireducens Q5-1
14 reactions and 13 genes.
The model file names no subsystems; reactions are grouped by the subsystem or pathway that their identifiers have in BiGG, VMH, KEGG or MetaCyc, so a group may be only a fragment of its pathway.
Gene identifiers with a prefix, such as roa:Pd630_LPD13004, appear to be sequence matches in KEGG and can belong to other species.

reaction | equation | compartment | EC | gene rule | PMID
rxn06904 | 2-Chloromaleylacetate + NADH <-> NAD + Cl- + Maleylacetate | cytosol | 1.3.1.32 | roa:Pd630_LPD13004 | -
rxn03691 | 3-Chloro-cis,cis-muconate + H+ <-> Protoanemonin + Cl- + CO2 | cytosol | 5.5.1.1 | cwo:Cwoe_2943 or sphj:BSL82_18095 or psuu:Psuf_018500 | -
2,4-dichloro-3-oxoadipate:NADP+ oxidoreductase | 2,3,5-Trichloromaleylacetate + 2 NADPH + H+ <-> 2,4-Dichloro-3-oxoadipate + 2 NADP + Cl- | cytosol | 1.3.1.32 | roa:Pd630_LPD13004 | -
2,4-dichloro-3-oxoadipate:NAD+ oxidoreductase | 2 NADH + H+ + 2,3,5-Trichloromaleylacetate <-> 2,4-Dichloro-3-oxoadipate + 2 NAD + Cl- | cytosol | 1.3.1.32 | roa:Pd630_LPD13004 | -
3-oxoadipate:NAD(P)+ oxidoreductase | 2,5-Dichloro-4-oxohex-2-enedioate + 2 NADH + H+ <-> 2-Chloro-3-oxoadipate + 2 NAD + Cl- | cytosol | 1.3.1.32 | roa:Pd630_LPD13004 | -
Chloroacetic acid halidohydrolase | H2O + Chloroacetic acid <-> H+ + Cl- + Glycolate | cytosol | 3.8.1.2, 3.8.1.3 | satk:SA2016_0449 or sesp:BN6_48220 | -
Protoanemonin lactonohydrolase | H2O + Protoanemonin <-> cis-Acetylacrylate + H+ | cytosol | 3.1.1.45 | llu:AKJ09_01258 or bcv:Bcav_2276 or sur:STAUR_1750 or micg:GJV80_12610 or splu:LK06_019055 | -
4-carboxymethylenebut-2-en-4-olide lactonohydrolase | trans-4-Carboxymethylenebut-2-en-4-olide + H2O <-> H+ + Maleylacetate | cytosol | 3.1.1.45 | llu:AKJ09_01258 or bcv:Bcav_2276 or sur:STAUR_1750 or micg:GJV80_12610 or splu:LK06_019055 | -
4-Carboxymethylenebut-2-en-4-olide lactonohydrolase | 4-Carboxymethylenebut-2-en-4-olide + H2O <-> H+ + Maleylacetate | cytosol | 3.1.1.45 | llu:AKJ09_01258 or bcv:Bcav_2276 or sur:STAUR_1750 or micg:GJV80_12610 or splu:LK06_019055 | -
rxn03706 | 4-Chlorocatechol + O2 -> 5-Chloro-2-hydroxymuconic semialdehyde + H+ | cytosol | 1.13.11.2 | krh:KRH_22020 | -
4-carboxymethylenebut-2-en-4-olide lactonohydrolase | 2,5-Dichloro-carboxymethylenebut-2-en-4-olide + H2O -> 2,5-Dichloro-4-oxohex-2-enedioate + H+ | cytosol | 3.1.1.45 | llu:AKJ09_01258 or bcv:Bcav_2276 or sur:STAUR_1750 or micg:GJV80_12610 or splu:LK06_019055 | -
2,3,5-trichlorodienelactone lactonohydrolase | 2,3,5-Trichlorodienelactone + H2O -> 2,3,5-Trichloromaleylacetate + H+ | cytosol | 3.1.1.45 | llu:AKJ09_01258 or bcv:Bcav_2276 or sur:STAUR_1750 or micg:GJV80_12610 or splu:LK06_019055 | -
rxn02969 | 4-Chlorocatechol + O2 -> 3-Chloro-cis,cis-muconate + 2 H+ | cytosol | 1.13.11.1 | orz:FNH13_07725 | -
tetrachlorocatechol:oxygen 1,2-oxidoreductase | Tetrachloro-1,2-benzenediol + O2 -> Tetrachloro-cis,cis-muconate + H+ | cytosol | 1.13.11.1 | orz:FNH13_07725 | -

Genes: cwo:Cwoe_2943, sphj:BSL82_18095, psuu:Psuf_018500, roa:Pd630_LPD13004, krh:KRH_22020, llu:AKJ09_01258, bcv:Bcav_2276, sur:STAUR_1750, micg:GJV80_12610, splu:LK06_019055, satk:SA2016_0449, sesp:BN6_48220, orz:FNH13_07725